One subsystem of Path2Models BMID000000141128, a genome-scale metabolic model of Pantoea sp. (strain At-9b): 2 reactions and 2 genes.
The model assigns no subsystems; reactions are grouped by the KEGG pathway of their KEGG reaction, so a group may be only a fragment of its pathway. Arrows are two-way because the pipeline did not curate directions.

- H(+) + UDP + beta-D-GalNAc-(1->4)-[alpha-Neu5Ac-(2->3)]-beta-D-Gal-(1->4)-beta-D-Glc-(1<->1')-Cer <-> UDP-N-acetyl-alpha-D-galactosamine + alpha-N-acetylneuraminyl-(2->3)-alpha-D-galactosyl-(1->4)-beta-D-glucosyl-(1<->1)-ceramide in the intracellular. (N-Acetylneuraminyl)-galactosylglucosylceramide N-acetylgalactosaminyltransferase (EC 2.4.1.165, 2.4.1.92), encoded by Pat9b_0527 or Pat9b_2624.
- H2O + beta-D-GalNAc-(1->4)-[alpha-Neu5Ac-(2->3)]-beta-D-Gal-(1->4)-beta-D-Glc-(1<->1')-Cer <-> N-acetyl-D-galactosamine + alpha-N-acetylneuraminyl-(2->3)-alpha-D-galactosyl-(1->4)-beta-D-glucosyl-(1<->1)-ceramide in the intracellular. N-Acetyl-D-galactosaminyl-(N-acetylneuraminyl)-D-galactosyl-D- glucosylceramide N-acetylhexosaminohydrolase (EC 3.2.1.52), encoded by Pat9b_0527 or Pat9b_2624.

Genes: Pat9b_0527, Pat9b_2624

Subsystem: Glycosphingolipid biosynthesis - ganglio series